Cholesterol metabolism in Geobacillus stearothermophilus ATCC 7953
Subsystem of AGORA 1.03 Geobacillus stearothermophilus ATCC 7953, a genome-scale metabolic model of Geobacillus stearothermophilus ATCC 7953. It holds 4 reactions and 4 genes.

reaction | equation | compartment | EC | gene rule | PMID
Dimethylallyltranstransferase | Dimethylallyl diphosphate + Isopentenyl diphosphate → Geranyl diphosphate + Diphosphate | cytosol | 2.5.1.1 | unknown genes and g.241233.CDS.2630 and unknown gene | -
Geranyltranstransferase | Geranyl diphosphate + Isopentenyl diphosphate → Farnesyl diphosphate + Diphosphate | cytosol | 2.5.1.10 | unknown genes and g.241233.CDS.2630 and unknown gene) or g.241233.CDS.2630 | -
Farnesyltranstransferase | Farnesyl diphosphate + Isopentenyl diphosphate → 2-trans,6-trans,10-trans-geranylgeranyl diphosphate(3-) + Diphosphate | cytosol | 2.5.1.29 | g.241233.CDS.184 or g.241233.CDS.655 | -
Farnesyltranstransferase (Trans, Trans, Cis-Geranylgeranyl Diphosphate-Generating) | Farnesyl diphosphate + Isopentenyl diphosphate → Diphosphate + trans,trans,cis-Geranylgeranyl diphosphate | cytosol | 2.5.1.- | g.241233.CDS.2628 | -